One subsystem of KBase model GCF_000165465.1, a genome-scale metabolic model of Halanaerobium praevalens DSM 2228: 50 reactions and 36 genes.
The model file names no subsystems; reactions are grouped by the subsystem or pathway that their identifiers have in BiGG, VMH, KEGG or MetaCyc, so a group may be only a fragment of its pathway.

1. ATP:AMP phosphotransferase, EC 2.7.4.3
   ATP + AMP + H+ ⇌ 2 ADP  (cytosol)
   Genes: HPRAE_RS08500

2. 1-(5-Phospho-D-ribosyl)-5-amino-4-imidazolecarboxylate carboxy-lyase, EC 4.1.1.21
   H+ + 5'-Phosphoribosyl-4-carboxy-5-aminoimidazole → CO2 + AIR  (cytosol)
   Genes: (HPRAE_RS00795 and HPRAE_RS00800) or HPRAE_RS00795 or HPRAE_RS00800

3. 2-(Formamido)-N1-(5-phosphoribosyl)acetamidine cyclo-ligase (ADP-forming), EC 6.3.3.1
   ATP + 5'-Phosphoribosylformylglycinamidine ⇌ ADP + Phosphate + H+ + AIR  (cytosol)
   Genes: HPRAE_RS00820

4. 2'-Deoxyguanosine 5'-monophosphate phosphohydrolase, EC 3.1.3.5
   H2O + dGMP → Phosphate + Deoxyguanosine  (cytosol)
   Genes: HPRAE_RS10855 and HPRAE_RS01075 and HPRAE_RS07655 and HPRAE_RS01625

5. dGTP triphosphohydrolase, EC 3.1.5.1
   H2O + dGTP ⇌ Deoxyguanosine + Triphosphate  (cytosol)
   Genes: HPRAE_RS03410

6. Deoxyguanosine:orthophosphate ribosyltransferase, EC 2.4.2.1, 2.4.2.4
   Phosphate + Deoxyguanosine ⇌ Guanine + deoxyribose-1-phosphate  (cytosol)
   Genes: HPRAE_RS06725 and HPRAE_RS09545 and HPRAE_RS05905 and HPRAE_RS04675

7. guanosine:phosphate alpha-D-ribosyltransferase, EC 2.4.2.1, 2.4.2.15
   Phosphate + Guanosine ⇌ Guanine + Ribose 1-phosphate  (cytosol)
   Genes: HPRAE_RS06725 and HPRAE_RS09545 and HPRAE_RS05905 and HPRAE_RS04675

8. GMP:diphosphate 5-phospho-alpha-D-ribosyltransferase, EC 2.4.2.22, 2.4.2.7, 2.4.2.8
   PRPP + Guanine → PPi + H+ + GMP  (cytosol)
   Genes: HPRAE_RS08840

9. Guanosine 5'-monophosphate phosphohydrolase, EC 3.1.3.5
   H2O + GMP → Phosphate + Guanosine  (cytosol)
   Genes: HPRAE_RS10855 and HPRAE_RS01075 and HPRAE_RS07655 and HPRAE_RS01625

10. Guanosine ribohydrolase, EC 3.2.2.1, 3.2.2.8
   H2O + Guanosine ⇌ D-Ribose + Guanine  (cytosol)
   Genes: HPRAE_RS02015 and HPRAE_RS09410

11. Adenosine ribohydrolase, EC 3.2.2.1, 3.2.2.7, 3.2.2.8
   H2O + Adenosine ⇌ D-Ribose + Adenine  (cytosol)
   Genes: HPRAE_RS02015 and HPRAE_RS09410

12. Xanthosine ribohydrolase, EC 3.2.2.1, 3.2.2.8
   H2O + Xanthosine ⇌ D-Ribose + XAN  (cytosol)
   Genes: HPRAE_RS02015 and HPRAE_RS09410

13. Inosine ribohydrolase, EC 3.2.2.1, 3.2.2.2, 3.2.2.8
   H2O + Inosine ⇌ D-Ribose + HYXN  (cytosol)
   Genes: HPRAE_RS02015 and HPRAE_RS09410

14. IMP:diphosphate phospho-D-ribosyltransferase, EC 2.4.2.8
   PRPP + HYXN → PPi + H+ + IMP  (cytosol)
   Genes: HPRAE_RS08840

15. IMP:L-aspartate ligase (GDP-forming), EC 6.3.4.4
   GTP + L-Aspartate + IMP → Phosphate + GDP + 2 H+ + Adenylosuccinate  (cytosol)
   Genes: HPRAE_RS10670

16. N6-(1,2-dicarboxyethyl)AMP AMP-lyase (fumarate-forming), EC 4.3.2.2
   Adenylosuccinate ⇌ AMP + Fumarate  (cytosol)
   Genes: HPRAE_RS10675 and HPRAE_RS00805

17. 1-(5'-Phosphoribosyl)-5-amino-4-(N-succinocarboxamide)-imidazole AMP-lyase, EC 4.3.2.2
   SAICAR ⇌ H+ + Fumarate + AICAR  (cytosol)
   Genes: HPRAE_RS10675 and HPRAE_RS00805

18. 10-Formyltetrahydrofolate:5'-phosphoribosyl-5-amino-4-imidazolecarboxamide formyltransferase, EC 2.1.2.3
   10-Formyltetrahydrofolate + AICAR ⇌ Tetrahydrofolate + FAICAR  (cytosol)
   Genes: HPRAE_RS00830

19. 10-Formyltetrahydrofolate:5'-phosphoribosylglycinamide formyltransferase, EC 2.1.2.2
   10-Formyltetrahydrofolate + GAR ⇌ H+ + Tetrahydrofolate + N-Formyl-GAR  (cytosol)
   Genes: HPRAE_RS00825

20. 5'-Phosphoribosylformylglycinamide:L-glutamine amido-ligase (ADP-forming), EC 6.3.5.3
   H2O + ATP + L-Glutamine + N-Formyl-GAR → ADP + Phosphate + L-Glutamate + H+ + 5'-Phosphoribosylformylglycinamidine  (cytosol)
   Genes: HPRAE_RS09285

21. IMP 1,2-hydrolase (decyclizing), EC 2.1.2.3, 3.5.4.10
   H2O + IMP ⇌ FAICAR  (cytosol)
   Genes: HPRAE_RS00830

22. Inosine 5'-monophosphate phosphohydrolase, EC 3.1.3.5, 3.1.3.99
   H2O + IMP → Phosphate + Inosine  (cytosol)
   Genes: HPRAE_RS01075 and HPRAE_RS10855 and HPRAE_RS01625 and HPRAE_RS07655

23. inosine:phosphate alpha-D-ribosyltransferase, EC 2.4.2.1, 2.4.2.15
   Phosphate + Inosine ⇌ HYXN + Ribose 1-phosphate  (cytosol)
   Genes: HPRAE_RS06725 and HPRAE_RS04675 and HPRAE_RS05905 and HPRAE_RS09545

24. Deoxyinosine:orthophosphate ribosyltransferase, EC 2.4.2.1, 2.4.2.4
   Phosphate + Deoxyinosine ⇌ HYXN + deoxyribose-1-phosphate  (cytosol)
   Genes: HPRAE_RS06725 and HPRAE_RS04675 and HPRAE_RS05905 and HPRAE_RS09545

25. Deoxyadenosine:orthophosphate ribosyltransferase, EC 2.4.2.1
   Phosphate + Deoxyadenosine ⇌ Adenine + deoxyribose-1-phosphate  (cytosol)
   Genes: HPRAE_RS06725 and HPRAE_RS09545 and HPRAE_RS05905 and HPRAE_RS04675

26. AMP:diphosphate phospho-D-ribosyltransferase, EC 2.4.2.7, 2.4.2.8
   PRPP + Adenine → PPi + AMP + H+  (cytosol)
   Genes: HPRAE_RS03500

27. Adenosine:phosphate alpha-D-ribosyltransferase, EC 2.4.2.1
   Phosphate + Adenosine ⇌ Adenine + Ribose 1-phosphate  (cytosol)
   Genes: HPRAE_RS06725 and HPRAE_RS09545 and HPRAE_RS05905 and HPRAE_RS04675

28. Xanthosine:orthophosphate ribosyltransferase, EC 2.4.2.-, 2.4.2.1
   Phosphate + Xanthosine ⇌ XAN + Ribose 1-phosphate  (cytosol)
   Genes: HPRAE_RS06725 and HPRAE_RS09545 and HPRAE_RS05905 and HPRAE_RS04675

29. XMP:pyrophosphate phosphoribosyltransferase, EC 2.4.2.22, 2.4.2.8
   PRPP + XAN → PPi + H+ + XMP  (cytosol)
   Genes: HPRAE_RS08840

30. Xanthosine-5'-phosphate:L-glutamine amido-ligase (AMP-forming), EC 6.3.5.2
   H2O + ATP + L-Glutamine + XMP → PPi + AMP + L-Glutamate + 3 H+ + GMP  (cytosol)
   Genes: HPRAE_RS08235

31. ATP:GMP phosphotransferase, EC 2.7.4.8
   ATP + H+ + GMP ⇌ ADP + GDP  (cytosol)
   Genes: HPRAE_RS03785

32. Xanthosine 5'-phosphate phosphohydrolase, EC 3.1.3.5
   H2O + XMP → Phosphate + Xanthosine  (cytosol)
   Genes: HPRAE_RS01075 and HPRAE_RS10855 and HPRAE_RS01625 and HPRAE_RS07655

33. IMP:NAD+ oxidoreductase, EC 1.1.1.205
   H2O + NAD + IMP ⇌ NADH + H+ + XMP  (cytosol)
   Genes: HPRAE_RS10345

34. rxn04457
   5-Hydroxy-2-oxo-4-ureido-2,5-dihydro-1H-imidazole-5-carboxylate → CO2 + (R)-Allantoin  (cytosol)

35. 5-phosphoribosylamine:diphosphate phospho-alpha-D-ribosyltransferase (glutamate-amidating), EC 2.4.2.14
   H2O + L-Glutamine + PRPP → PPi + L-Glutamate + H+ + 5-Phosphoribosylamine  (cytosol)
   Genes: HPRAE_RS00815

36. 5-Phospho-D-ribosylamine:glycine ligase (ADP-forming), EC 6.3.4.13
   ATP + Glycine + 5-Phosphoribosylamine → ADP + Phosphate + H+ + GAR  (cytosol)
   Genes: HPRAE_RS10665 and HPRAE_RS00790

37. Adenosine 5'-monophosphate phosphohydrolase, EC 3.1.3.5
   H2O + AMP → Phosphate + Adenosine  (cytosol)
   Genes: HPRAE_RS01075 and HPRAE_RS10855 and HPRAE_RS01625 and HPRAE_RS07655

38. Adenosine aminohydrolase, EC 3.5.4.4
   H2O + H+ + Adenosine → NH3 + Inosine  (cytosol)
   Genes: HPRAE_RS10430

39. ATP:(d)GMP phosphotransferase, EC 2.7.4.12, 2.7.4.8
   ATP + H+ + dGMP ⇌ ADP + dGDP  (cytosol)
   Genes: HPRAE_RS03785

40. 1-(5-Phosphoribosyl)-5-amino-4-carboxyimidazole:L-aspartate ligase (ADP-forming), EC 6.3.2.6
   ATP + L-Aspartate + 5'-Phosphoribosyl-4-carboxy-5-aminoimidazole → ADP + Phosphate + H+ + SAICAR  (cytosol)
   Genes: HPRAE_RS00810

41. ADPribose ribophosphohydrolase, EC 3.6.1.-, 3.6.1.13, 3.6.1.21
   H2O + ADPribose → AMP + 2 H+ + ribose-5-phosphate  (cytosol)
   Genes: HPRAE_RS04660

42. ATP:sulfate adenylyltransferase, EC 2.7.7.4
   ATP + Sulfate ⇌ PPi + APS  (cytosol)
   Genes: HPRAE_RS01970 or HPRAE_RS01975

43. ATP:adenylylsulfate 3'-phosphotransferase, EC 2.7.1.25
   ATP + APS ⇌ ADP + 3-phosphoadenylylsulfate + H+  (cytosol)
   Genes: HPRAE_RS01975 and HPRAE_RS01980

44. ATP:GTP 3'-diphosphotransferase, EC 2.7.6.5
   ATP + GTP ⇌ AMP + 2 H+ + Guanosine 5'-triphosphate,3'-diphosphate  (cytosol)
   Genes: HPRAE_RS03505

45. ATP:dAMP phosphotransferase, EC 2.7.4.11, 2.7.4.3
   ATP + H+ + dAMP ⇌ ADP + dADP  (cytosol)
   Genes: HPRAE_RS08500

46. 2',3'-Cyclic AMP 3'-nucleotidohydrolase, EC 3.1.4.16
   H2O + 2',3'-Cyclic AMP → H+ + 3'-AMP  (cytosol)
   Genes: HPRAE_RS10855

47. 2',3'-Cyclic GMP 3'-nucleotidohydrolase, EC 3.1.4.16
   H2O + 2',3'-Cyclic GMP → H+ + Gp  (cytosol)
   Genes: HPRAE_RS10855

48. 2'-Deoxyadenosine 5'-monophosphate phosphohydrolase, EC 3.1.3.5
   H2O + dAMP → Phosphate + Deoxyadenosine  (cytosol)
   Genes: HPRAE_RS01075 and HPRAE_RS10855 and HPRAE_RS01625 and HPRAE_RS07655

49. Deoxyadenosine aminohydrolase, EC 3.5.4.4
   H2O + H+ + Deoxyadenosine → NH3 + Deoxyinosine  (cytosol)
   Genes: HPRAE_RS10430

50. 2'-Deoxyadenosine 5'-diphosphate:oxidized-thioredoxin 2'-oxidoreductase, EC 1.17.4.1
   ADP + trdrd → H2O + dADP + trdox  (cytosol)

Subsystem: Purine metabolism